Lysine biosynthesis in an organism or community that the file does not name
Subsystem of GCM_P1_P5 (itsamit/GCM), a genome-scale metabolic model of an organism or community that the file does not name. It holds 19 reactions and 10 genes.
The model file names no subsystems; reactions are grouped by the subsystem or pathway that their identifiers have in BiGG, VMH, KEGG or MetaCyc, so a group may be only a fragment of its pathway.

1. rxn03012, EC 3.5.99.-
   L-2-Amino-6-oxopimelate -> H2O + H+ + tetrahydrodipicolinate  (c0bsp)
   Genes: unknown gene

2. Acetyl-CoA:L-2,3,4,5-tetrahydrodipicolinate N2-acetyltransferase, EC 2.3.1.89
   tetrahydrodipicolinate + H2O + Acetyl-CoA <-> L-2-Acetamido-6-oxopimelate + CoA  (c0bsp)
   Genes: fig|6666666.1000596.peg.297

3. Acetyl-L,L-diaminopimelate aminotransferase, EC 2.6.1.-
   L-Glutamate + L-2-Acetamido-6-oxopimelate -> N-acetyl-LL-2,6-diaminopimelate + 2-Oxoglutarate  (c0bsp)
   Genes: unknown gene

4. N6-Acetyl-LL-2,6-diaminoheptanedioate amidohydrolase, EC 3.5.1.47
   N-acetyl-LL-2,6-diaminopimelate + H2O <-> Acetate + LL-2,6-Diaminopimelate  (c0bsp)
   Genes: fig|6666666.1000596.peg.299

5. LL-2,6-Diaminoheptanedioate 2-epimerase, EC 5.1.1.7
   LL-2,6-Diaminopimelate <-> meso-2,6-Diaminopimelate  (c0bsp)
   Genes: fig|6666666.1000596.peg.4803

6. meso 2 6 diaminoheptanedioate carboxy lyase L lysine forming, EC 4.1.1.20
   H+ + meso-2,6-Diaminopimelate -> CO2 + L-Lysine  (c0bsp)
   Genes: fig|6666666.1000596.peg.1762

7. UDP N acetylmuramoyl L alanyl D glutamate L meso 2 6 diaminoheptanedioate gamma ligase ADP forming, EC 6.3.2.13
   meso-2,6-Diaminopimelate + UDP-N-acetylmuramoyl-L-alanyl-D-glutamate + ATP -> H+ + ADP + Phosphate + UDP-N-acetylmuramoyl-L-alanyl-D-gamma-glutamyl-meso-2-6-diaminopimelate  (c0bsp)
   Genes: unknown gene

8. UDP N acetylmuramoyl L alanyl D glutamyl meso 2 6 diaminoheptanedioate D alanyl D alanine ligaseADP forming, EC 6.3.2.10, 6.3.2.15
   Ala-Ala + UDP-N-acetylmuramoyl-L-alanyl-D-gamma-glutamyl-meso-2-6-diaminopimelate + ATP -> Phosphate + H+ + ADP + UDP-N-acetylmuramoyl-L-alanyl-D-glutamyl-6-carboxy-L-lysyl-D-alanyl-  (c0bsp)
   Genes: unknown gene

9. 2-Hydroxybutane-1,2,4-tricarboxylate hydro-lyase, EC 4.2.1.114
   Homocitrate <-> cis-Homoaconitate + H2O  (c0bsp)
   Genes: fig|6666666.1000596.peg.2762

10. 2,3,4,5-Tetrahydrodipicolinate:NADP+ oxidoreductase, EC 1.3.1.26
   Dihydrodipicolinate + NADPH + H+ -> NADP + tetrahydrodipicolinate  (c0bsp)
   Genes: unknown gene

11. Succinyl CoA 2 3 4 5 tetrahydropyridine 2 6 dicarboxylate N succinyltransferase, EC 2.3.1.117
   N-Succinyl-L-2-amino-6-oxopimelate + CoA -> H2O + Succinyl-CoA + tetrahydrodipicolinate  (c0ml)
   Genes: fig|6666666.1000594.peg.1734 or fig|6666666.1000594.peg.1734

12. rxn03012, EC 3.5.99.-
   L-2-Amino-6-oxopimelate <-> tetrahydrodipicolinate + H2O + H+  (c0ml)
   Genes: unknown gene

13. N-Succinyl-LL-2,6-diaminoheptanedioate amidohydrolase, EC 3.5.1.18
   N-Succinyl-L-2,6-diaminopimelate + H2O <-> Succinate + LL-2,6-Diaminopimelate  (c0ml)
   Genes: fig|6666666.1000594.peg.1735

14. LL-2,6-Diaminoheptanedioate 2-epimerase, EC 5.1.1.7
   LL-2,6-Diaminopimelate <-> meso-2,6-Diaminopimelate  (c0ml)
   Genes: fig|6666666.1000594.peg.144

15. meso-2,6-diaminoheptanedioate:NADP+ oxidoreductase (deaminating), EC 1.4.1.16
   H2O + NADP + meso-2,6-Diaminopimelate <-> NADPH + NH3 + H+ + L-2-Amino-6-oxopimelate  (c0ml)
   Genes: fig|6666666.1000594.peg.1371

16. meso 2 6 diaminoheptanedioate carboxy lyase L lysine forming, EC 4.1.1.20
   H+ + meso-2,6-Diaminopimelate -> CO2 + L-Lysine  (c0ml)
   Genes: fig|6666666.1000594.peg.70

17. UDP N acetylmuramoyl L alanyl D glutamate L meso 2 6 diaminoheptanedioate gamma ligase ADP forming, EC 6.3.2.13
   ATP + UDP-N-acetylmuramoyl-L-alanyl-D-glutamate + meso-2,6-Diaminopimelate -> UDP-N-acetylmuramoyl-L-alanyl-D-gamma-glutamyl-meso-2-6-diaminopimelate + Phosphate + ADP + H+  (c0ml)
   Genes: unknown gene

18. UDP N acetylmuramoyl L alanyl D glutamyl meso 2 6 diaminoheptanedioate D alanyl D alanine ligaseADP forming, EC 6.3.2.10, 6.3.2.15
   UDP-N-acetylmuramoyl-L-alanyl-D-gamma-glutamyl-meso-2-6-diaminopimelate + Ala-Ala + ATP -> ADP + H+ + UDP-N-acetylmuramoyl-L-alanyl-D-glutamyl-6-carboxy-L-lysyl-D-alanyl- + Phosphate  (c0ml)
   Genes: unknown gene

19. 2,3,4,5-Tetrahydrodipicolinate:NADP+ oxidoreductase, EC 1.3.1.26
   Dihydrodipicolinate + NADPH + H+ -> tetrahydrodipicolinate + NADP  (c0ml)
   Genes: unknown gene

Genes: fig|6666666.1000596.peg.297, fig|6666666.1000596.peg.4803, fig|6666666.1000596.peg.299, fig|6666666.1000596.peg.2762, fig|6666666.1000596.peg.1762, fig|6666666.1000594.peg.144, fig|6666666.1000594.peg.1371, fig|6666666.1000594.peg.70, fig|6666666.1000594.peg.1734, fig|6666666.1000594.peg.1735